A KEGG organism pathway
Organism: Mycoplasmoides gallisepticum NC95_13295-2-2P (Prokaryotes > Bacteria > Mycoplasmatota > Mycoplasmoides)
Derived from the reference map by orthology, which does not show that the pathway is active here.

[Reactions]
  Adenylyl-[sulfur-carrier protein] => Thiocarboxy-[sulfur-carrier protein]. [Enzyme]-S-sulfanylcysteine + Adenylyl-[sulfur-carrier protein] + Reduced acceptor <=> AMP + Thiocarboxy-[sulfur-carrier protein] + [Enzyme]-cysteine + Acceptor (R07461, EC 2.8.1.4). Catalysed by tRNA uracil 4-sulfurtransferase: thiI (HFMG95NCA_3738).
  Thiamin monophosphate => Thiamine. Thiamin monophosphate + H2O <=> Thiamine + Orthophosphate (R02135, EC 3.1.3.100). Catalysed by ribosome biogenesis GTPase / thiamine phosphate phosphatase: rsgA (HFMG95NCA_4889).
  Thiamin diphosphate => Thiamin monophosphate. Thiamin diphosphate + H2O <=> Thiamin monophosphate + Orthophosphate (R00615, EC 3.6.1.-). Catalysed by ribosome biogenesis GTPase / thiamine phosphate phosphatase: rsgA.
  Thiamin diphosphate => Thiamin triphosphate. Thiamin diphosphate + ADP <=> Thiamin triphosphate + AMP (R11319, EC 2.7.4.3). Catalysed by adenylate kinase: adk (HFMG95NCA_0462).
  D-Glyceraldehyde 3-phosphate + Pyruvate => 1-Deoxy-D-xylulose 5-phosphate. Pyruvate + D-Glyceraldehyde 3-phosphate <=> 1-Deoxy-D-xylulose 5-phosphate + CO2 (R05636, EC 2.2.1.7). Catalysed by 1-deoxy-D-xylulose-5-phosphate synthase: HFMG95NCA_2687.

This pathway is Thiamine metabolism - Mycoplasmoides gallisepticum NC95_13295-2-2P.
KEGG pathway mgs00730
Class: Metabolism > Metabolism of cofactors and vitamins
